One subsystem of C_beijerinckii_13821 (DriesClose/Validation-PaRMMoSaHN), a genome-scale metabolic model of an organism or community that the file does not name: 95 reactions and 13 genes.

1. Butanoate:CoA ligase (AMP-forming), EC 6.2.1.3
   ATP + CoA + Butyrate → PPi + H+ + AMP + Butyryl-CoA  (cytosol)
   Genes: EGBHEG_01720
   KEGG R01176; MetaNetX MNXR106852

2. Palmitate:CoA ligase (AMP-forming), EC 6.2.1.3
   ATP + CoA + Palmitate → PPi + H+ + AMP + Palmitoyl-CoA  (cytosol)
   Genes: EGBHEG_01720
   KEGG R01280; MetaNetX MNXR99153

3. FACOAL140(ISO), EC 6.2.1.3
   ATP + CoA + fa1 → PPi + AMP + fa1coa  (cytosol)
   Genes: EGBHEG_01720

4. FACOAL150(anteiso), EC 6.2.1.3
   ATP + CoA + fa4 → PPi + AMP + fa4coa  (cytosol)
   Genes: EGBHEG_01720

5. FACOAL150(ISO), EC 6.2.1.3
   ATP + CoA + fa3 → PPi + AMP + fa3coa  (cytosol)
   Genes: EGBHEG_01720

6. FACOAL160(ISO), EC 6.2.1.3
   ATP + CoA + fa6 → PPi + AMP + fa6coa  (cytosol)
   Genes: EGBHEG_01720

7. FACOAL170(anteiso), EC 6.2.1.3
   ATP + CoA + fa12 → PPi + AMP + fa12coa  (cytosol)
   Genes: EGBHEG_01720

8. FACOAL170(ISO), EC 6.2.1.3
   ATP + CoA + fa11 → PPi + AMP + fa11coa  (cytosol)
   Genes: EGBHEG_01720

9. Dodecanoyl-[acyl-carrier protein]:malonyl-CoA C-acyltransferase(decarboxylating, oxoacyl- and enoyl-reducing), EC 1.3.1.9
   H+ + NADH + (2E)-Dodecenoyl-[acp] → NAD + Dodecanoyl-ACP  (cytosol)
   Genes: EGBHEG_01665 or EGBHEG_01720
   KEGG R04724; MetaNetX MNXR109080

10. dodecanoyl-[acyl-carrier-protein]:malonyl-[acyl-carrier-protein] C-acyltransferase (decarboxylating), EC 2.3.1.179, 2.3.1.41
   H+ + Dodecanoyl-ACP + Malonyl-acyl-carrierprotein- → CO2 + 3-oxotetradecanoyl-acp + ACP  (cytosol)
   Genes: EGBHEG_01720 or EGBHEG_11405 or EGBHEG_18875 or EGBHEG_18895 or EGBHEG_25505 or EGBHEG_25510 or EGBHEG_25580
   KEGG R04726; MetaNetX MNXR109082

11. (3R)-3-Hydroxytetradecanoyl-[acyl-carrier-protein]:NADP+ oxidoreductase, EC 2.3.1.86
   NADP + HMA ⇌ H+ + NADPH + 3-oxotetradecanoyl-acp  (cytosol)
   Genes: EGBHEG_01720 or EGBHEG_12445 or EGBHEG_14800
   KEGG R04566; MetaNetX MNXR94944

12. Dodecanoyl-[acyl-carrier-protein] hydrolase, EC 3.1.2.21
   H2O + Dodecanoyl-ACP → H+ + ACP + ddca  (cytosol)
   Genes: EGBHEG_07090 or EGBHEG_20760
   KEGG R04014; MetaNetX MNXR108591

13. acyl-coenzyme A ligase, EC 6.2.1.3
   ATP + CoA + ddca → PPi + H+ + AMP + Lauroyl-CoA  (cytosol)
   Genes: EGBHEG_01720
   MetaNetX MNXR120051

14. (3R)-3-Hydroxybutanoyl-[acyl-carrier-protein] hydro-lyase, EC 4.2.1.59, 4.2.1.58, 4.2.1.60, 4.2.1.61
   (R)-3-Hydroxybutanoyl-[acyl-carrier protein] → H2O + But-2-enoyl-[acyl-carrier protein]  (cytosol)
   Genes: EGBHEG_18905
   KEGG R04428; MetaNetX MNXR94886

15. Butyryl-[acyl-carrier protein]:malonyl-CoA C-acyltransferase(decarboxylating, oxoacyl- and enoyl-reducing), EC 1.3.1.9
   H+ + NADH + But-2-enoyl-[acyl-carrier protein] → NAD + Butyryl-ACP  (cytosol)
   Genes: EGBHEG_01665 or EGBHEG_01720
   KEGG R04429; MetaNetX MNXR108883

16. butyryl-[acyl-carrier protein]:malonyl-[acyl-carrier-protein] C-acyltransferase (decarboxylating), EC 2.3.1.179, 2.3.1.41
   H+ + Butyryl-ACP + Malonyl-acyl-carrierprotein- → CO2 + 3-Oxohexanoyl-[acp] + ACP  (cytosol)
   Genes: EGBHEG_01720 or EGBHEG_11405 or EGBHEG_18875 or EGBHEG_18895 or EGBHEG_25505 or EGBHEG_25510 or EGBHEG_25580
   KEGG R04952; MetaNetX MNXR109245

17. (3R)-3-Hydroxyhexanoyl-[acyl-carrier-protein]:NADP+ oxidoreductase, EC 2.3.1.86
   NADP + D-3-Hydroxyhexanoyl-[acp] ⇌ H+ + NADPH + 3-Oxohexanoyl-[acp]  (cytosol)
   Genes: EGBHEG_01720 or EGBHEG_12445 or EGBHEG_14800
   KEGG R04953; MetaNetX MNXR94952

18. 3-hydroxyacyl-[acyl-carrier-protein] dehydratase (n-C4:0), EC 4.2.1.59, 4.2.1.58, 4.2.1.60, 4.2.1.61
   (R)-3-Hydroxyacyl-[acyl-carrier protein] ⇌ H2O + But-2-enoyl-[acyl-carrier protein]  (cytosol)
   Genes: EGBHEG_18905

19. (3R)-3-Hydroxybutanoyl-[acyl-carrier-protein] hydro-lyase, EC 2.3.1.86
   D-3-Hydroxyhexanoyl-[acp] ⇌ H2O + (2E)-Hexenoyl-[acp]  (cytosol)
   Genes: EGBHEG_01720 or EGBHEG_18905
   KEGG R04954; MetaNetX MNXR94887

20. Hexanoyl-[acyl-carrier protein]:malonyl-CoA C-acyltransferase(decarboxylating, oxoacyl- and enoyl-reducing), EC 1.3.1.9
   H+ + NADH + (2E)-Hexenoyl-[acp] → NAD + Hexanoyl-ACP  (cytosol)
   Genes: EGBHEG_01665 or EGBHEG_01720
   KEGG R04955; MetaNetX MNXR109246

21. hexanoyl-[acyl-carrier protein]:malonyl-[acyl-carrier-protein] C-acyltransferase (decarboxylating), EC 2.3.1.179, 2.3.1.41
   H+ + Hexanoyl-ACP + Malonyl-acyl-carrierprotein- → CO2 + 3-oxooctanoyl-acp + ACP  (cytosol)
   Genes: EGBHEG_01720 or EGBHEG_11405 or EGBHEG_18875 or EGBHEG_18895 or EGBHEG_25505 or EGBHEG_25510 or EGBHEG_25580
   KEGG R04957; MetaNetX MNXR109248

22. (3R)-3-Hydroxyoctanoyl-[acyl-carrier-protein]:NADP+ oxidoreductase, EC 2.3.1.86
   NADP + (R)-3-Hydroxyoctanoyl-[acyl-carrier protein] ⇌ H+ + NADPH + 3-oxooctanoyl-acp  (cytosol)
   Genes: EGBHEG_01720 or EGBHEG_12445 or EGBHEG_14800
   KEGG R04536; MetaNetX MNXR94953

23. (3R)-3-Hydroxypalmitoyl-[acyl-carrier-protein] hydro-lyase, EC 2.3.1.86
   R-3-hydroxypalmitoyl-acyl-carrierprotein- ⇌ H2O + (2E)-Hexadecenoyl-[acp]  (cytosol)
   Genes: EGBHEG_01720 or EGBHEG_18905
   KEGG R04544; MetaNetX MNXR94881

24. Hexadecanoyl-[acyl-carrier protein]:malonyl-CoA C-acyltransferase(decarboxylating, oxoacyl- and enoyl-reducing), EC 1.3.1.9
   H+ + NADH + (2E)-Hexadecenoyl-[acp] → NAD + hexadecanoyl-acp  (cytosol)
   Genes: EGBHEG_01665 or EGBHEG_01720
   KEGG R04969; MetaNetX MNXR109258

25. trans hexadecenoyl-[acp] reductase, EC 1.3.1.9
   H+ + NADH + (2E)-Hexadecenoyl-[acp] → NAD + Palmitoyl-ACP  (cytosol)
   Genes: EGBHEG_01665

26. 3-oxoacyl-[acyl-carrier-protein] synthase (n-C18:0), EC 2.3.1.179, 2.3.1.41
   H+ + Malonyl-acyl-carrierprotein- + Palmitoyl-ACP → CO2 + ACP + 3-Oxooctadecanoyl-[acyl-carrier protein]  (cytosol)
   Genes: EGBHEG_11405 or EGBHEG_18895 or EGBHEG_25505 or EGBHEG_25510

27. 3-oxoacyl-[acyl-carrier-protein] reductase (n-C18:0), EC 1.1.1.100
   H+ + NADPH + 3-Oxooctadecanoyl-[acyl-carrier protein] ⇌ NADP + R-3-Hydroxyoctadecanoyl-acyl-carrierprotein-  (cytosol)
   Genes: EGBHEG_12445 or EGBHEG_14800

28. 3-hydroxyacyl-[acyl-carrier-protein] dehydratase (n-C18:0), EC 4.2.1.59, 4.2.1.58, 4.2.1.60, 4.2.1.61
   R-3-Hydroxyoctadecanoyl-acyl-carrierprotein- → H2O + trans-octadec-2-enoyl-[acyl-carrier protein]  (cytosol)
   Genes: EGBHEG_18905
   KEGG R07764; MetaNetX MNXR94883

29. (3R)-3-Hydroxybutanoyl-[acyl-carrier-protein] hydro-lyase, EC 2.3.1.86
   (R)-3-Hydroxyoctanoyl-[acyl-carrier protein] → H2O + (2E)-Octenoyl-[acp]  (cytosol)
   Genes: EGBHEG_01720 or EGBHEG_18905
   KEGG R04537; MetaNetX MNXR94888

30. Octanoyl-[acyl-carrier protein]:malonyl-CoA C-acyltransferase(decarboxylating, oxoacyl- and enoyl-reducing), EC 1.3.1.9
   H+ + NADH + (2E)-Octenoyl-[acp] → NAD + Octanoyl-ACP  (cytosol)
   Genes: EGBHEG_01665 or EGBHEG_01720
   KEGG R04958; MetaNetX MNXR109249

31. Octanoyl-[acyl-carrier protein]:malonyl-[acyl-carrier-protein] C-acyltransferase (decarboxylating), EC 2.3.1.179, 2.3.1.41
   H+ + Octanoyl-ACP + Malonyl-acyl-carrierprotein- → CO2 + 3-oxodecanoyl-acp + ACP  (cytosol)
   Genes: EGBHEG_01720 or EGBHEG_11405 or EGBHEG_18875 or EGBHEG_18895 or EGBHEG_25505 or EGBHEG_25510 or EGBHEG_25580
   KEGG R04960; MetaNetX MNXR109251

32. (3R)-3-Hydroxydecanoyl-[acyl-carrier-protein]:NADP+ oxidoreductase, EC 2.3.1.86
   H+ + NADPH + 3-oxodecanoyl-acp → NADP + (R)-3-Hydroxydecanoyl-[acyl-carrier protein]  (cytosol)
   Genes: EGBHEG_01720 or EGBHEG_12445 or EGBHEG_14800
   KEGG R04534; MetaNetX MNXR94941

33. (3R)-3-Hydroxybutanoyl-[acyl-carrier-protein] hydro-lyase, EC 2.3.1.86
   (R)-3-Hydroxydecanoyl-[acyl-carrier protein] ⇌ H2O + (2E)-Decenoyl-[acp]  (cytosol)
   Genes: EGBHEG_01720 or EGBHEG_18905
   KEGG R04535; MetaNetX MNXR94876

34. Decanoyl-[acyl-carrier protein]:malonyl-CoA C-acyltransferase(decarboxylating, oxoacyl- and enoyl-reducing), EC 1.3.1.9
   H+ + NADH + (2E)-Decenoyl-[acp] → NAD + Decanoyl-ACP  (cytosol)
   Genes: EGBHEG_01665 or EGBHEG_01720
   KEGG R04961; MetaNetX MNXR109252

35. Decanoyl-[acyl-carrier protein]:malonyl-[acyl-carrier-protein] C-acyltransferase (decarboxylating), EC 2.3.1.179, 2.3.1.41
   H+ + Decanoyl-ACP + Malonyl-acyl-carrierprotein- → CO2 + 3-oxododecanoyl-acp + ACP  (cytosol)
   Genes: EGBHEG_01720 or EGBHEG_11405 or EGBHEG_18875 or EGBHEG_18895 or EGBHEG_25505 or EGBHEG_25510 or EGBHEG_25580
   KEGG R04963; MetaNetX MNXR109254

36. (3R)-3-Hydroxydodecanoyl-[acyl-carrier-protein]:NADP+ oxidoreductase, EC 2.3.1.86
   NADP + D-3-Hydroxydodecanoyl-[acp] ⇌ H+ + NADPH + 3-oxododecanoyl-acp  (cytosol)
   Genes: EGBHEG_01720 or EGBHEG_12445 or EGBHEG_14800
   KEGG R04964; MetaNetX MNXR94942

37. fatty-acyl-ACP hydrolase, EC 3.1.2.14
   H2O + Decanoyl-ACP → H+ + ACP + Decanoate  (cytosol)
   KEGG R08158; MetaNetX MNXR111735

38. fatty-acid--CoA ligase (decanoate), peroxisomal, EC 6.2.1.3
   ATP + CoA + Decanoate → PPi + H+ + AMP + Decanoyl-CoA  (cytosol)
   Genes: EGBHEG_01720
   MetaNetX MNXR118203

39. fatty-acyl-ACP hydrolase, EC 3.1.2.14
   H2O + Octanoyl-ACP → H+ + ACP + octanoate  (cytosol)
   KEGG R08157; MetaNetX MNXR111734

40. octanoyl-CoA ligase, EC 6.2.1.3
   ATP + CoA + octanoate → PPi + H+ + AMP + Octanoyl-CoA  (cytosol)
   Genes: EGBHEG_01720
   MetaNetX MNXR99205

41. (3R)-3-Hydroxypalmitoyl-[acyl-carrier-protein] hydro-lyase, EC 2.3.1.86
   HMA ⇌ H2O + (2E)-Tetradecenoyl-[acp]  (cytosol)
   Genes: EGBHEG_01720 or EGBHEG_18905
   KEGG R04568; MetaNetX MNXR94879

42. Tetradecanoyl-[acyl-carrier protein]:malonyl-CoA C-acyltransferase(decarboxylating, oxoacyl- and enoyl-reducing), EC 1.3.1.9
   H+ + NADH + (2E)-Tetradecenoyl-[acp] → NAD + Myristoyl-ACP  (cytosol)
   Genes: EGBHEG_01665 or EGBHEG_01720
   KEGG R04966; MetaNetX MNXR109255

43. Tetradecanoyl-[acyl-carrier protein]:malonyl-[acyl-carrier-protein] C-acyltransferase (decarboxylating), EC 2.3.1.179, 2.3.1.41
   H+ + Myristoyl-ACP + Malonyl-acyl-carrierprotein- → CO2 + 3-oxohexadecanoyl-acp + ACP  (cytosol)
   Genes: EGBHEG_01720 or EGBHEG_11405 or EGBHEG_18875 or EGBHEG_18895 or EGBHEG_25505 or EGBHEG_25510 or EGBHEG_25580
   KEGG R04968; MetaNetX MNXR109257

44. (3R)-3-Hydroxypalmitoyl-[acyl-carrier-protein]:NADP+ oxidoreductase, EC 2.3.1.86
   NADP + R-3-hydroxypalmitoyl-acyl-carrierprotein- ⇌ H+ + NADPH + 3-oxohexadecanoyl-acp  (cytosol)
   Genes: EGBHEG_01720 or EGBHEG_12445 or EGBHEG_14800
   KEGG R04543; MetaNetX MNXR94946

45. fatty-acyl-ACP hydrolase, EC 3.1.2.14
   H2O + Myristoyl-ACP → H+ + ACP + Myristic acid  (cytosol)
   KEGG R08159; MetaNetX MNXR111736

46. acyl-coenzyme A ligase, EC 6.2.1.3
   ATP + CoA + Myristic acid → PPi + H+ + AMP + Myristoyl-CoA  (cytosol)
   Genes: EGBHEG_01720

47. (3R)-3-Hydroxybutanoyl-[acyl-carrier protein]:NADP+ oxidoreductase, EC 2.3.1.86
   NADP + (R)-3-Hydroxybutanoyl-[acyl-carrier protein] ⇌ H+ + NADPH + Acetoacetyl-ACP  (cytosol)
   Genes: EGBHEG_01720 or EGBHEG_12445 or EGBHEG_14800
   KEGG R04533; MetaNetX MNXR94951

48. Acyl-[acyl-carrier-protein]:malonyl-[acyl-carrier-protein] C-acyltransferase (decarboxylating), EC 2.3.1.179, 2.3.1.41
   H+ + Malonyl-acyl-carrierprotein- + Acetyl-ACP → CO2 + Acetoacetyl-ACP + ACP  (cytosol)
   Genes: EGBHEG_01720 or EGBHEG_11405 or EGBHEG_18875 or EGBHEG_18895 or EGBHEG_25505 or EGBHEG_25510 or EGBHEG_25580
   KEGG R04355; MetaNetX MNXR100912

49. acyl-[acyl-carrier-protein]:NAD+ oxidoreductase, EC 1.3.1.9
   H+ + NADH + trans-2,3-Dehydroacyl-[acyl-carrier protein] → NAD + Acyl-[acyl-carrier protein]  (cytosol)
   Genes: EGBHEG_01665
   KEGG R01403; MetaNetX MNXR106970

50. (3R)-3-Hydroxypalmitoyl-[acyl-carrier protein] hydro-lyase, EC 4.2.1.59, 4.2.1.58, 4.2.1.60, 4.2.1.61
   R-3-hydroxypalmitoyl-acyl-carrierprotein- ⇌ H2O + 2-Hexadecenoyl-[acyl-carrier protein]  (cytosol)
   Genes: EGBHEG_18905

51. rxn07579, EC 1.3.1.9
   H+ + NADH + (2E)-Octadecenoyl-[acp] → NAD + Stearoyl-[acyl-carrier protein]  (cytosol)
   Genes: EGBHEG_01665
   KEGG R07765; MetaNetX MNXR111353

52. RXN-9548, EC 3.1.2.14
   H2O + Stearoyl-[acyl-carrier protein] → H+ + ACP + ocdca  (cytosol)

53. acyl-coenzyme A ligase, EC 6.2.1.3
   ATP + CoA + ocdca → PPi + H+ + AMP + strcoa  (cytosol)
   Genes: EGBHEG_01720
   MetaNetX MNXR99164

54. 3-oxoacyl-[acyl-carrier-protein] synthase (n-C12:1), EC 2.3.1.179, 2.3.1.41
   H+ + Malonyl-acyl-carrierprotein- + cis-dec-3-enoyl-[acyl-carrier protein] → CO2 + ACP + 3-oxo-cis-dodec-5-enoyl-[acyl-carrier protein]  (cytosol)
   Genes: EGBHEG_11405 or EGBHEG_18895 or EGBHEG_25505 or EGBHEG_25510

55. 3-oxoacyl-[acyl-carrier-protein] reductase (n-C12:1), EC 1.1.1.100
   H+ + NADPH + 3-oxo-cis-dodec-5-enoyl-[acyl-carrier protein] ⇌ NADP + (R)-3-hydroxy-cis-dodec-5-enoyl-[acyl-carrier protein]  (cytosol)
   Genes: EGBHEG_12445 or EGBHEG_14800

56. 3-hydroxyacyl-[acyl-carrier-protein] dehydratase (n-C12:1), EC 4.2.1.59, 4.2.1.58, 4.2.1.60, 4.2.1.61
   (R)-3-hydroxy-cis-dodec-5-enoyl-[acyl-carrier protein] → H2O + trans-3-cis-5-dodecenoyl-[acyl-carrier protein]  (cytosol)
   Genes: EGBHEG_18905

57. enoyl-[acyl-carrier-protein] reductase (NADH) (n-C12:1), EC 1.3.1.9
   H+ + NADH + trans-3-cis-5-dodecenoyl-[acyl-carrier protein] ⇌ NAD + cis-dodec-5-enoyl-[acyl-carrier protein]  (cytosol)
   Genes: EGBHEG_01665

58. 3-oxoacyl-[acyl-carrier-protein] synthase (n-C14:1), EC 2.3.1.179, 2.3.1.41
   H+ + Malonyl-acyl-carrierprotein- + cis-dodec-5-enoyl-[acyl-carrier protein] → CO2 + ACP + 3-oxo-cis-myristol-7-eoyl-[acyl-carrier protein]  (cytosol)
   Genes: EGBHEG_11405 or EGBHEG_18895 or EGBHEG_25505 or EGBHEG_25510

59. 3-oxoacyl-[acyl-carrier-protein] reductase (n-C14:1), EC 1.1.1.100
   H+ + NADPH + 3-oxo-cis-myristol-7-eoyl-[acyl-carrier protein] ⇌ NADP + (R)-3-hydroxy-cis-myristol-7-eoyl-[acyl-carrier protein]  (cytosol)
   Genes: EGBHEG_12445 or EGBHEG_14800

60. 3-hydroxyacyl-[acyl-carrier-protein] dehydratase (n-C14:1), EC 4.2.1.59, 4.2.1.58, 4.2.1.60, 4.2.1.61
   (R)-3-hydroxy-cis-myristol-7-eoyl-[acyl-carrier protein] → H2O + trans-3-cis-7-myristoleoyl-[acyl-carrier protein]  (cytosol)
   Genes: EGBHEG_18905

61. enoyl-[acyl-carrier-protein] reductase (NADH) (n-C14:1), EC 1.3.1.9
   H+ + NADH + trans-3-cis-7-myristoleoyl-[acyl-carrier protein] ⇌ NAD + Tetradecenoyl-ACP  (cytosol)
   Genes: EGBHEG_01665

62. 3-oxoacyl-[acyl-carrier-protein] synthase (n-C16:1), EC 2.3.1.179, 2.3.1.41
   H+ + Malonyl-acyl-carrierprotein- + Tetradecenoyl-ACP → CO2 + ACP + 3-oxo-cis-palm-9-eoyl-[acyl-carrier protein]  (cytosol)
   Genes: EGBHEG_11405 or EGBHEG_18895 or EGBHEG_25505 or EGBHEG_25510

63. 3-oxoacyl-[acyl-carrier-protein] reductase (n-C16:1), EC 1.1.1.100
   H+ + NADPH + 3-oxo-cis-palm-9-eoyl-[acyl-carrier protein] ⇌ NADP + (R)-3-hydroxy-cis-palm-9-eoyl-[acyl-carrier protein]  (cytosol)
   Genes: EGBHEG_12445 or EGBHEG_14800

64. 3-hydroxyacyl-[acyl-carrier-protein] dehydratase (n-C16:1), EC 4.2.1.59, 4.2.1.58, 4.2.1.60, 4.2.1.61
   (R)-3-hydroxy-cis-palm-9-eoyl-[acyl-carrier protein] → H2O + trans-3-cis-9-palmitoleoyl-[acyl-carrier protein]  (cytosol)
   Genes: EGBHEG_18905

65. enoyl-[acyl-carrier-protein] reductase (NADH) (n-C16:1), EC 1.3.1.9
   H+ + NADH + trans-3-cis-9-palmitoleoyl-[acyl-carrier protein] ⇌ NAD + Hexadecenoyl-ACP  (cytosol)
   Genes: EGBHEG_01665

66. 3-oxoacyl-[acyl-carrier-protein] synthase (n-C18:1), EC 2.3.1.179, 2.3.1.41
   H+ + Malonyl-acyl-carrierprotein- + Hexadecenoyl-ACP → CO2 + ACP + 3-oxo-cis-vacc-11-enoyl-[acyl-carrier protein]  (cytosol)
   Genes: EGBHEG_11405 or EGBHEG_18895 or EGBHEG_25505 or EGBHEG_25510

67. 3-oxoacyl-[acyl-carrier-protein] reductase (n-C18:1), EC 1.1.1.100
   H+ + NADPH + 3-oxo-cis-vacc-11-enoyl-[acyl-carrier protein] ⇌ NADP + (R)-3-hydroxy-cis-vacc-11-enoyl-[acyl-carrier protein]  (cytosol)
   Genes: EGBHEG_12445 or EGBHEG_14800

68. 3-hydroxyacyl-[acyl-carrier-protein] dehydratase (n-C18:1), EC 4.2.1.59, 4.2.1.58, 4.2.1.60, 4.2.1.61
   (R)-3-hydroxy-cis-vacc-11-enoyl-[acyl-carrier protein] → H2O + trans-3-cis-11-vacceoyl-[acyl-carrier protein]  (cytosol)
   Genes: EGBHEG_18905

69. enoyl-[acyl-carrier-protein] reductase (NADH) (n-C18:1), EC 1.3.1.9
   H+ + NADH + trans-3-cis-11-vacceoyl-[acyl-carrier protein] ⇌ NAD + Octadecenoyl-ACP  (cytosol)
   Genes: EGBHEG_01665

70. fatty-acid-CoA ligase (decanoate transport via vectoral Co-A coupling), EC 6.2.1.3
   ATP [cytosol] + CoA [cytosol] + H+ [extracellular space] + Decanoate [extracellular space] → PPi [cytosol] + 2 H+ [cytosol] + AMP [cytosol] + Decanoyl-CoA [cytosol]
   Genes: EGBHEG_01720

71. fatty-acid-CoA ligase (dodecanoate transport via vectoral Co-A coupling), EC 6.2.1.3
   ATP [cytosol] + CoA [cytosol] + H+ [extracellular space] + ddca [extracellular space] → PPi [cytosol] + 2 H+ [cytosol] + AMP [cytosol] + Lauroyl-CoA [cytosol]
   Genes: EGBHEG_01720

72. fatty-acid-CoA ligase (tetradecanoate transport via vectoral Co-A coupling), EC 6.2.1.3
   ATP [cytosol] + CoA [cytosol] + H+ [extracellular space] + Myristic acid [extracellular space] → PPi [cytosol] + 2 H+ [cytosol] + AMP [cytosol] + Myristoyl-CoA [cytosol]
   Genes: EGBHEG_01720

73. fatty-acid-CoA ligase (tetradecenoate transport via vectoral Co-A coupling), EC 6.2.1.3
   ATP [cytosol] + CoA [cytosol] + H+ [extracellular space] + tetradecenoate [extracellular space] → PPi [cytosol] + H+ [cytosol] + AMP [cytosol] + Tetradecenoyl-CoA [cytosol]
   Genes: EGBHEG_01720

74. fatty-acid-CoA ligase (hexadecanoate transport via vectoral Co-A coupling), EC 6.2.1.3
   ATP [cytosol] + CoA [cytosol] + H+ [extracellular space] + Palmitate [extracellular space] → PPi [cytosol] + 2 H+ [cytosol] + AMP [cytosol] + Palmitoyl-CoA [cytosol]
   Genes: EGBHEG_01720

75. fatty-acid-CoA ligase (hexadecenoate transport via vectoral Co-A coupling), EC 6.2.1.3
   ATP [cytosol] + CoA [cytosol] + H+ [extracellular space] + hexadecenoate [extracellular space] → PPi [cytosol] + H+ [cytosol] + AMP [cytosol] + Hexadecenoyl-CoA [cytosol]
   Genes: EGBHEG_01720

76. fatty-acid-CoA ligase (octadecanoate transport via vectoral Co-A coupling), EC 6.2.1.3
   ATP [cytosol] + CoA [cytosol] + H+ [extracellular space] + ocdca [extracellular space] → PPi [cytosol] + 2 H+ [cytosol] + AMP [cytosol] + strcoa [cytosol]
   Genes: EGBHEG_01720

77. fatty-acid-CoA ligase (octadecenoate transport via vectoral Co-A coupling), EC 6.2.1.3
   ATP [cytosol] + CoA [cytosol] + H+ [extracellular space] + octadecenoate [extracellular space] → PPi [cytosol] + H+ [cytosol] + AMP [cytosol] + Octadecenoyl-CoA [cytosol]
   Genes: EGBHEG_01720

78. fatty-acid-CoA ligase (hexanoate transport via vectoral Co-A coupling), EC 6.2.1.3
   ATP [cytosol] + CoA [cytosol] + H+ [extracellular space] + Hexanoate [extracellular space] → PPi [cytosol] + 2 H+ [cytosol] + AMP [cytosol] + Hexanoyl-CoA [cytosol]
   Genes: EGBHEG_01720

79. fatty-acid-CoA ligase (octanoate transport via vectoral Co-A coupling), EC 6.2.1.3
   ATP [cytosol] + CoA [cytosol] + H+ [extracellular space] + octanoate [extracellular space] → PPi [cytosol] + 2 H+ [cytosol] + AMP [cytosol] + Octanoyl-CoA [cytosol]
   Genes: EGBHEG_01720

80. fatty-acid--CoA ligase (octadecynoate), EC 6.2.1.3
   ATP + CoA + octadecynoate → PPi + AMP + Octadecynoyl-CoA  (cytosol)
   Genes: EGBHEG_01720

81. fatty-acyl-ACP hydrolase, EC 3.1.2.14
   H2O + Octadecanoyl-ACP → H+ + ACP + ocdca  (cytosol)

82. fatty-acid--CoA ligase (Iso-C16:1), EC 6.2.1.3
   ATP + CoA + Fatty acid (Iso-C16:1) ⇌ PPi + H+ + AMP + Iso-C16:1 CoA  (cytosol)
   Genes: EGBHEG_01720

83. fatty-acid--CoA ligase (anteiso-C17:1), EC 6.2.1.3
   ATP + CoA + Fatty acid (Anteiso-C17:1) ⇌ PPi + H+ + AMP + Anteiso-C17:1 CoA  (cytosol)
   Genes: EGBHEG_01720

84. fatty-acid--CoA ligase (Iso-C17:1), EC 6.2.1.3
   ATP + CoA + Fatty acid (Iso-C17:1) ⇌ PPi + H+ + AMP + Iso-C17:1 CoA  (cytosol)
   Genes: EGBHEG_01720

85. fatty-acid--CoA ligase (Iso-C14:0), EC 6.2.1.3
   ATP + CoA + fa1 → PPi + AMP + Iso-C14:0 CoA  (cytosol)
   Genes: EGBHEG_01720

86. fatty-acid--CoA ligase (anteiso-C15:0), EC 6.2.1.3
   ATP + CoA + fa4 → PPi + AMP + Anteiso-C15:0 CoA  (cytosol)
   Genes: EGBHEG_01720

87. fatty-acid--CoA ligase (Iso-C15:0), EC 6.2.1.3
   ATP + CoA + fa3 → PPi + AMP + Iso-C15:0 CoA  (cytosol)
   Genes: EGBHEG_01720

88. fatty-acid--CoA ligase (Iso-C16:0), EC 6.2.1.3
   ATP + CoA + fa6 → PPi + AMP + Iso-C16:0 CoA  (cytosol)
   Genes: EGBHEG_01720

89. fatty-acid--CoA ligase (Iso-C17:0), EC 6.2.1.3
   ATP + CoA + fa11 → PPi + AMP + Iso-C17:0 CoA  (cytosol)
   Genes: EGBHEG_01720

90. acyl coa transferase (c18:1(c9)), EC 6.2.1.3
   ATP + CoA + Oleate → PPi + H+ + AMP + cis-octadec-9-enoyl-coa  (cytosol)
   Genes: EGBHEG_01720
   MetaNetX MNXR122919

91. b-ketoacyl synthetase (Iso-C14:0), EC 2.3.1.179, 2.3.1.41
   12 H+ + 8 NADPH + 4 Malonyl-acyl-carrierprotein- + Iso-C6:0 ACP → 4 H2O + 4 CO2 + 8 NADP + 4 ACP + Iso-C14:0 ACP  (cytosol)
   Genes: EGBHEG_11405 or EGBHEG_18895 or EGBHEG_25505 or EGBHEG_25510

92. b-ketoacyl synthetase (Iso-C15:0), EC 2.3.1.179, 2.3.1.41
   12 H+ + 8 NADPH + 4 Malonyl-acyl-carrierprotein- + Iso-C7:0 ACP → 4 H2O + 4 CO2 + 8 NADP + 4 ACP + iso-C15:0 ACP  (cytosol)
   Genes: EGBHEG_11405 or EGBHEG_18895 or EGBHEG_25505 or EGBHEG_25510

93. b-ketoacyl synthetase (C15:0), EC 2.3.1.179, 2.3.1.41
   15 H+ + 10 NADPH + 5 Malonyl-acyl-carrierprotein- + Fatty Acid (n-C5:0 ACP) → 5 H2O + 5 CO2 + 10 NADP + 5 ACP + pentadecanoyl-ACP (n-C15:0ACP)  (cytosol)
   Genes: EGBHEG_11405 or EGBHEG_18895 or EGBHEG_25505 or EGBHEG_25510

94. b-ketoacyl synthetase (Iso-C16:0), EC 2.3.1.179, 2.3.1.41
   15 H+ + 10 NADPH + 5 Malonyl-acyl-carrierprotein- + Iso-C6:0 ACP → 5 H2O + 5 CO2 + 10 NADP + 5 ACP + Iso-C16:0 ACP  (cytosol)
   Genes: EGBHEG_11405 or EGBHEG_18895 or EGBHEG_25505 or EGBHEG_25510

95. b-ketoacyl synthetase (C17:0), EC 2.3.1.179, 2.3.1.41
   18 H+ + 12 NADPH + 6 Malonyl-acyl-carrierprotein- + Fatty Acid (n-C5:0 ACP) → 6 H2O + 6 CO2 + 12 NADP + 6 ACP + heptadecanoyl-ACP (n-C17:0ACP)  (cytosol)
   Genes: EGBHEG_11405 or EGBHEG_18895 or EGBHEG_25505 or EGBHEG_25510

Genes: EGBHEG_01720, EGBHEG_01665, EGBHEG_18905, EGBHEG_12445, EGBHEG_14800, EGBHEG_11405, EGBHEG_18875, EGBHEG_18895, EGBHEG_25505, EGBHEG_25510, EGBHEG_25580, EGBHEG_07090, EGBHEG_20760

Subsystem: palmitate biosynthesis II (type II fatty acid synthase)